One carbon pool by folate in Christensenella minuta (metagenomic species pangenome msp_1300c)
Subsystem of Gut microbiome atlas model msp_1300c, a genome-scale metabolic model of Christensenella minuta (metagenomic species pangenome msp_1300c). It holds 4 reactions.
The model file names no subsystems; reactions are grouped by the subsystem or pathway that their identifiers have in BiGG, VMH, KEGG or MetaCyc, so a group may be only a fragment of its pathway.

1. 5-methyltetrahydrofolate:ferredoxin oxidoreductase, EC 1.5.7.1
   2 H+ + 5-10-Methylenetetrahydrofolate + 2 Reducedferredoxin => 5-Methyltetrahydrofolate + 2 Oxidizedferredoxin  (cytosol)

2. Formate:tetrahydrofolate ligase (ADP-forming), EC 3.5.4.9, 6.3.4.3
   ATP + Formate + Tetrahydrofolate => ADP + Phosphate + 10-Formyltetrahydrofolate  (cytosol)

3. 10-Formyltetrahydrofolate:L-methionyl-tRNA N-formyltransferase, EC 2.1.2.9
   10-Formyltetrahydrofolate + L-Methionyl-tRNA => H+ + Tetrahydrofolate + N-Formylmethionyl-tRNA  (cytosol)

4. 5,6,7,8-Tetrahydrofolate:NAD+ oxidoreductase, EC 1.5.1.3
   2 NAD + Tetrahydrofolate <=> 2 NADH + 2 H+ + Folate  (cytosol)